Biosynthesis of cofactors - Streptomyces koyangensis (part 1 of 2)
KEGG pathway sky01240
Organism: Streptomyces koyangensis (Prokaryotes > Bacteria > Actinomycetota > Streptomyces)
Projected from a reference pathway through KEGG orthologs, so not all of it need apply to this organism.
Class: Pathway map

Cobalamin biosynthesis, cobyrinate a,c-diamide => cobalamin (module M00122, complete in this genome)
1) Cob(II)yrinate a,c diamide => Adenosyl cobyrinate a,c diamide. 2 ATP + 2 Cob(II)yrinate a,c diamide + [Reduced NADPH---hemoprotein reductase] <=> 2 Triphosphate + 2 Adenosyl cobyrinate a,c diamide + [Oxidized NADPH---hemoprotein reductase] (R12184, EC 2.5.1.17). Catalysed by cob(I)alamin adenosyltransferase: D0C37_08910; cob(I)alamin adenosyltransferase: cobO (D0C37_26860).
2) Adenosyl cobyrinate a,c diamide => Adenosyl cobyrinate hexaamide. Adenosyl cobyrinate a,c diamide + 4 L-Glutamine + 4 ATP + 4 H2O <=> Adenosyl cobyrinate hexaamide + 4 L-Glutamate + 4 Orthophosphate + 4 ADP (R05225, EC 6.3.5.10). Catalysed by adenosylcobyric acid synthase: D0C37_26870.
3) Adenosyl cobyrinate hexaamide => Adenosyl cobinamide. ATP + Adenosyl cobyrinate hexaamide + (R)-1-Aminopropan-2-ol <=> ADP + Orthophosphate + Adenosyl cobinamide (R07302, EC 6.3.1.10). Catalysed by adenosylcobinamide-phosphate synthase: D0C37_26875.
4) Adenosyl cobinamide => Adenosyl cobinamide phosphate. Adenosyl cobinamide + ATP <=> Adenosyl cobinamide phosphate + ADP (R05221, EC 2.7.1.156). Catalysed by adenosylcobinamide kinase / adenosylcobinamide-phosphate guanylyltransferase: D0C37_25390. Alternatively: Adenosyl cobinamide + GTP <=> Adenosyl cobinamide phosphate + GDP (R06558, EC 2.7.1.156). Catalysed by adenosylcobinamide kinase / adenosylcobinamide-phosphate guanylyltransferase: D0C37_25390.
* Alternative to steps 3-4: Adenosyl cobyrinate hexaamide => Adenosyl cobinamide phosphate. Adenosyl cobyrinate hexaamide + D-1-Aminopropan-2-ol O-phosphate + ATP <=> Adenosyl cobinamide phosphate + ADP + Orthophosphate (R06529, EC 6.3.1.10). Catalysed by adenosylcobinamide-phosphate synthase: D0C37_26875.
5) Adenosyl cobinamide phosphate => Adenosine-GDP-cobinamide. Adenosyl cobinamide phosphate + GTP <=> Adenosine-GDP-cobinamide + Diphosphate (R05222, EC 2.7.7.62). Catalysed by adenosylcobinamide kinase / adenosylcobinamide-phosphate guanylyltransferase: D0C37_25390.
6) New starting compound: Dimethylbenzimidazole => N1-(5-Phospho-alpha-D-ribosyl)-5,6-dimethylbenzimidazole. Nicotinate D-ribonucleotide + Dimethylbenzimidazole <=> Nicotinate + N1-(5-Phospho-alpha-D-ribosyl)-5,6-dimethylbenzimidazole + H+ (R04148, EC 2.4.2.21). Catalysed by nicotinate-nucleotide--dimethylbenzimidazole phosphoribosyltransferase: cobT (D0C37_25380), cobT (D0C37_28505).
7) N1-(5-Phospho-alpha-D-ribosyl)-5,6-dimethylbenzimidazole => alpha-Ribazole. N1-(5-Phospho-alpha-D-ribosyl)-5,6-dimethylbenzimidazole + H2O <=> alpha-Ribazole + Orthophosphate (R04594, EC 3.1.3.73). Catalysed by ribonuclease H / adenosylcobalamin/alpha-ribazole phosphatase: D0C37_24720.
8) Adenosine-GDP-cobinamide + alpha-Ribazole => Cobamide coenzyme. Cobamide coenzyme + GMP <=> Adenosine-GDP-cobinamide + alpha-Ribazole (R05223, EC 2.7.8.26). Catalysed by adenosylcobinamide-GDP ribazoletransferase: D0C37_25370.

Heme biosynthesis, bacteria, glutamyl-tRNA => coproporphyrin III => heme (module M00926, complete in this genome)
1) L-Glutamyl-tRNA(Glu) => (S)-4-Amino-5-oxopentanoate. L-Glutamyl-tRNA(Glu) + NADPH + H+ <=> (S)-4-Amino-5-oxopentanoate + tRNA(Glu) + NADP+ (R04109, EC 1.2.1.70). Catalysed by glutamyl-tRNA reductase: D0C37_19255.
2) (S)-4-Amino-5-oxopentanoate => 5-Aminolevulinate. 5-Aminolevulinate <=> (S)-4-Amino-5-oxopentanoate (R02272, EC 5.4.3.8). Catalysed by glutamate-1-semialdehyde 2,1-aminomutase: hemL (D0C37_19400).
3) 5-Aminolevulinate => Porphobilinogen. 2 5-Aminolevulinate <=> Porphobilinogen + 2 H2O (R00036, EC 4.2.1.24). Catalysed by porphobilinogen synthase: D0C37_19270.
4) Porphobilinogen => Hydroxymethylbilane. 4 Porphobilinogen + H2O <=> Hydroxymethylbilane + 4 Ammonia (R00084, EC 2.5.1.61). Catalysed by hydroxymethylbilane synthase: D0C37_19260.
5) Hydroxymethylbilane => Uroporphyrinogen III. Hydroxymethylbilane <=> Uroporphyrinogen III + H2O (R03165, EC 4.2.1.75). Catalysed by uroporphyrinogen-III synthase: D0C37_10980, D0C37_31085; uroporphyrinogen III methyltransferase / synthase: D0C37_19265.
6) Uroporphyrinogen III => Coproporphyrinogen III. Uroporphyrinogen III <=> Coproporphyrinogen III + 4 CO2 (R03197, EC 4.1.1.37). Catalysed by uroporphyrinogen decarboxylase: D0C37_05170.
7) Coproporphyrinogen III => Coproporphyrin III. Coproporphyrinogen III + 3 Oxygen <=> Coproporphyrin III + 3 Hydrogen peroxide (R04178, EC 1.3.3.15). Catalysed by protoporphyrinogen/coproporphyrinogen III oxidase: hemG (D0C37_05155).
8) Coproporphyrin III => Fe-coproporphyrin III. Fe-coproporphyrin III + 2 H+ <=> Coproporphyrin III + Fe2+ (R11329, EC 4.99.1.9). Catalysed by protoporphyrin/coproporphyrin ferrochelatase: D0C37_06585.
9) Fe-coproporphyrin III => Heme. Fe-coproporphyrin III + 2 Hydrogen peroxide <=> Heme + 2 CO2 + 4 H2O (R11522, EC 1.3.98.5). Catalysed by hydrogen peroxide-dependent heme synthase: D0C37_05150.

Siroheme biosynthesis, glutamyl-tRNA => siroheme (module M00846, complete in this genome)
1) L-Glutamyl-tRNA(Glu) => (S)-4-Amino-5-oxopentanoate. Reaction R04109 (D0C37_19255), as in step 1 of module M00926.
2) (S)-4-Amino-5-oxopentanoate => 5-Aminolevulinate. Reaction R02272 (hemL), as in step 2 of module M00926.
3) 5-Aminolevulinate => Porphobilinogen. Reaction R00036 (D0C37_19270), as in step 3 of module M00926.
4) Porphobilinogen => Hydroxymethylbilane. Reaction R00084 (D0C37_19260), as in step 4 of module M00926.
5) Hydroxymethylbilane => Uroporphyrinogen III. Reaction R03165 (D0C37_10980, D0C37_31085, D0C37_19265), as in step 5 of module M00926.
6) Uroporphyrinogen III => Precorrin 2. 2 S-Adenosyl-L-methionine + Uroporphyrinogen III <=> 2 S-Adenosyl-L-homocysteine + Precorrin 2 (R03194, EC 2.1.1.107). Catalysed by uroporphyrin-III C-methyltransferase / precorrin-2 dehydrogenase / sirohydrochlorin ferrochelatase: cobA (D0C37_28510); uroporphyrinogen III methyltransferase / synthase: D0C37_19265.
7) Precorrin 2 => Sirohydrochlorin. Precorrin 2 + NAD+ <=> Sirohydrochlorin + NADH + H+ (R03947, EC 1.3.1.76). Catalysed by uroporphyrin-III C-methyltransferase / precorrin-2 dehydrogenase / sirohydrochlorin ferrochelatase: cobA.
8) Sirohydrochlorin => Siroheme. Siroheme + 2 H+ <=> Fe2+ + Sirohydrochlorin (R02864, EC 4.99.1.4). Catalysed by uroporphyrin-III C-methyltransferase / precorrin-2 dehydrogenase / sirohydrochlorin ferrochelatase: cobA.

NAD biosynthesis, aspartate => quinolinate => NAD (module M00115, complete in this genome)
1) L-Aspartate => Iminoaspartate. L-Aspartate + Oxygen <=> Iminoaspartate + Hydrogen peroxide (R00481, EC 1.4.3.16). Catalysed by L-aspartate oxidase: D0C37_18955. Alternatively: L-Aspartate + NAD+ <=> Iminoaspartate + NADH + H+ (R07410, EC 1.4.1.21). Catalysed by aspartate dehydrogenase: D0C37_03340. Alternatively: L-Aspartate + NADP+ <=> Iminoaspartate + NADPH + H+ (R07407, EC 1.4.1.21). Catalysed by aspartate dehydrogenase: D0C37_03340.
2) Iminoaspartate => Quinolinate. Quinolinate + 2 H2O + Orthophosphate <=> Iminoaspartate + Glycerone phosphate (R04292, EC 2.5.1.72). Catalysed by quinolinate synthase: nadA (D0C37_25435).
3) Quinolinate => Nicotinate D-ribonucleotide. Nicotinate D-ribonucleotide + Diphosphate + CO2 <=> Quinolinate + 5-Phospho-alpha-D-ribose 1-diphosphate (R03348, EC 2.4.2.19). Catalysed by nicotinate-nucleotide pyrophosphorylase (carboxylating): D0C37_18960.
4) Nicotinate D-ribonucleotide => Deamino-NAD+. ATP + Nicotinate D-ribonucleotide <=> Diphosphate + Deamino-NAD+ (R03005, EC 2.7.7.18). Catalysed by nicotinate-nucleotide adenylyltransferase: D0C37_23520.
5) Deamino-NAD+ => NAD+. ATP + Deamino-NAD+ + L-Glutamine + H2O <=> AMP + Diphosphate + NAD+ + L-Glutamate (R00257, EC 6.3.5.1). Catalysed by NAD+ synthase (glutamine-hydrolysing): D0C37_24935.

Menaquinone biosynthesis, futalosine pathway (module M00930, complete in this genome)
1) Chorismate => 3-[(1-Carboxyvinyl)oxy]benzoate. Chorismate <=> 3-[(1-Carboxyvinyl)oxy]benzoate + H2O (R10666, EC 4.2.1.151). Catalysed by chorismate dehydratase: D0C37_19580.
2) 3-[(1-Carboxyvinyl)oxy]benzoate => 6-Amino-6-deoxyfutalosine. S-Adenosyl-L-methionine + 3-[(1-Carboxyvinyl)oxy]benzoate + H2O <=> 6-Amino-6-deoxyfutalosine + L-Methionine + HCO3- (R10667, EC 2.5.1.120). Catalysed by aminodeoxyfutalosine synthase: mqnE (D0C37_19480).
3) 6-Amino-6-deoxyfutalosine => Futalosine. 6-Amino-6-deoxyfutalosine + H2O <=> Futalosine + Ammonia (R10695, EC 3.5.4.40). Catalysed by aminodeoxyfutalosine deaminase: D0C37_07475.
4) Futalosine => Dehypoxanthine futalosine. Futalosine + H2O <=> Dehypoxanthine futalosine + Hypoxanthine (R08587, EC 3.2.2.26). Catalysed by futalosine hydrolase: D0C37_13410.
5) Dehypoxanthine futalosine => Cyclic dehypoxanthine futalosine. Dehypoxanthine futalosine + S-Adenosyl-L-methionine <=> Cyclic dehypoxanthine futalosine + 5'-Deoxyadenosine + L-Methionine (R08588, EC 1.21.98.1). Catalysed by cyclic dehypoxanthinyl futalosine synthase: mqnC (D0C37_19760).
6) Cyclic dehypoxanthine futalosine => 1,4-Dihydroxy-6-naphthoate. Cyclic dehypoxanthine futalosine <=> 1,4-Dihydroxy-6-naphthoate + Glycerone (R08589, EC 4.1.99.29). Catalysed by 5,8-dihydroxy-2-naphthoate synthase: D0C37_13415.

Pyrimidine ribonucleotide biosynthesis, UMP => UDP/UTP,CDP/CTP (module M00052, complete in this genome)
1) UMP <=> UDP. ATP + UMP <=> ADP + UDP (R00158, EC 2.7.4.22). Catalysed by uridylate kinase: D0C37_07560.
2) UDP <=> UTP. ATP + UDP <=> ADP + UTP (R00156, EC 2.7.4.6). Catalysed by nucleoside-diphosphate kinase: D0C37_23390.
3) UTP => CTP. ATP + UTP + Ammonia <=> ADP + Orthophosphate + CTP (R00571, EC 6.3.4.2). Catalysed by CTP synthase: D0C37_27260. Alternatively: ATP + UTP + L-Glutamine + H2O <=> ADP + Orthophosphate + CTP + L-Glutamate (R00573, EC 6.3.4.2). Catalysed by CTP synthase: D0C37_27260.
4) CTP <=> CDP. ATP + CDP <=> ADP + CTP (R00570, EC 2.7.4.6). Catalysed by nucleoside-diphosphate kinase: D0C37_23390.

Pantothenate biosynthesis, valine/L-aspartate => pantothenate (module M00119, complete in this genome)
1) L-Valine <=> 3-Methyl-2-oxobutanoic acid. L-Valine + 2-Oxoglutarate <=> 3-Methyl-2-oxobutanoic acid + L-Glutamate (R01214, EC 2.6.1.42). Catalysed by branched-chain amino acid aminotransferase: D0C37_02125, D0C37_08080, D0C37_23915, D0C37_24050, D0C37_24085, D0C37_24100, D0C37_28595.
2) 3-Methyl-2-oxobutanoic acid => 2-Dehydropantoate. 5,10-Methylenetetrahydrofolate + 3-Methyl-2-oxobutanoic acid + H2O <=> Tetrahydrofolate + 2-Dehydropantoate (R01226, EC 2.1.2.11). Catalysed by 3-methyl-2-oxobutanoate hydroxymethyltransferase: panB (D0C37_24920).
3) 2-Dehydropantoate => (R)-Pantoate. (R)-Pantoate + NADP+ <=> 2-Dehydropantoate + NADPH + H+ (R02472, EC 1.1.1.169). Catalysed by 2-dehydropantoate 2-reductase: D0C37_26050.
4) New starting compound: L-Aspartate => beta-Alanine. L-Aspartate <=> beta-Alanine + CO2 (R00489, EC 4.1.1.11). Catalysed by aspartate 1-decarboxylase: D0C37_20275.
5) (R)-Pantoate + beta-Alanine => Pantothenate. ATP + (R)-Pantoate + beta-Alanine <=> AMP + Diphosphate + Pantothenate (R02473, EC 6.3.2.1). Catalysed by pantoate--beta-alanine ligase: D0C37_18950.

Coenzyme A biosynthesis, pantothenate => CoA (module M00120, complete in this genome)
1) Pantothenate => D-4'-Phosphopantothenate. ATP + Pantothenate <=> ADP + D-4'-Phosphopantothenate (R03018, EC 2.7.1.33). Catalysed by type I pantothenate kinase: D0C37_20470; type III pantothenate kinase: D0C37_18965.
2) D-4'-Phosphopantothenate => (R)-4'-Phosphopantothenoyl-L-cysteine. CTP + D-4'-Phosphopantothenate + L-Cysteine <=> CMP + Diphosphate + (R)-4'-Phosphopantothenoyl-L-cysteine (R04231, EC 6.3.2.5). Catalysed by phosphopantothenoylcysteine decarboxylase / phosphopantothenate---cysteine ligase: coaBC (D0C37_28915).
3) (R)-4'-Phosphopantothenoyl-L-cysteine => Pantetheine 4'-phosphate. (R)-4'-Phosphopantothenoyl-L-cysteine <=> Pantetheine 4'-phosphate + CO2 (R03269, EC 4.1.1.36). Catalysed by phosphopantothenoylcysteine decarboxylase / phosphopantothenate---cysteine ligase: coaBC.
4) Pantetheine 4'-phosphate => Dephospho-CoA. ATP + Pantetheine 4'-phosphate <=> Diphosphate + Dephospho-CoA (R03035, EC 2.7.7.3). Catalysed by pantetheine-phosphate adenylyltransferase: D0C37_07765.
5) Dephospho-CoA => CoA. ATP + Dephospho-CoA <=> ADP + CoA (R00130, EC 2.7.1.24). Catalysed by dephospho-CoA kinase: D0C37_26325.

Biotin biosynthesis, pimeloyl-ACP/CoA => biotin (module M00123, complete in this genome)
1) Pimeloyl-[acyl-carrier protein] => 8-Amino-7-oxononanoate. Pimeloyl-[acyl-carrier protein] + L-Alanine <=> 8-Amino-7-oxononanoate + Acyl-carrier protein + CO2 (R10124, EC 2.3.1.47). Catalysed by 8-amino-7-oxononanoate synthase: D0C37_29870.
2) New starting compound: Pimeloyl-CoA => 8-Amino-7-oxononanoate. Pimeloyl-CoA + L-Alanine <=> 8-Amino-7-oxononanoate + CoA + CO2 (R03210, EC 2.3.1.47). Catalysed by 8-amino-7-oxononanoate synthase: D0C37_29870.
3) 8-Amino-7-oxononanoate => 7,8-Diaminononanoate. S-Adenosyl-L-methionine + 8-Amino-7-oxononanoate <=> S-Adenosyl-4-methylthio-2-oxobutanoate + 7,8-Diaminononanoate (R03231, EC 2.6.1.62). Catalysed by adenosylmethionine---8-amino-7-oxononanoate aminotransferase: D0C37_29860.
4) 7,8-Diaminononanoate => Dethiobiotin. ATP + 7,8-Diaminononanoate + CO2 <=> ADP + Orthophosphate + Dethiobiotin (R03182, EC 6.3.3.3). Catalysed by dethiobiotin synthetase: bioD (D0C37_29855).
5) Dethiobiotin => Biotin. Dethiobiotin + Sulfur donor + 2 S-Adenosyl-L-methionine + 2 e- + 2 H+ <=> Biotin + 2 L-Methionine + 2 5'-Deoxyadenosine (R01078, EC 2.8.1.6). Catalysed by biotin synthase: bioB (D0C37_29865).

Adenine ribonucleotide biosynthesis, IMP => ADP,ATP (module M00049, complete in this genome)
1) IMP => N6-(1,2-Dicarboxyethyl)-AMP. GTP + IMP + L-Aspartate <=> GDP + Orthophosphate + N6-(1,2-Dicarboxyethyl)-AMP (R01135, EC 6.3.4.4). Catalysed by adenylosuccinate synthase: D0C37_15380.
2) N6-(1,2-Dicarboxyethyl)-AMP => AMP. N6-(1,2-Dicarboxyethyl)-AMP <=> Fumarate + AMP (R01083, EC 4.3.2.2). Catalysed by adenylosuccinate lyase: D0C37_29800.
3) AMP => ADP. ATP + AMP <=> 2 ADP (R00127, EC 2.7.4.3). Catalysed by adenylate kinase: D0C37_20400.
4) ADP => ATP. ATP + NDP <=> ADP + Nucleoside triphosphate (R00331, EC 2.7.4.6). Catalysed by nucleoside-diphosphate kinase: D0C37_23390.

Lipoic acid biosynthesis, plants and bacteria, octanoyl-ACP => dihydrolipoyl-E2/H (module M00881, complete in this genome)
1) Octanoyl-[acp] => [Lipoyl-carrier protein E2]-N6-octanoyl-L-lysine. Octanoyl-[acp] + Lipoyl-carrier protein E2 <=> [Lipoyl-carrier protein E2]-N6-octanoyl-L-lysine + Acyl-carrier protein (R12427, EC 2.3.1.181). Catalysed by lipoyl(octanoyl) transferase: lipB (D0C37_25295).
2) [Lipoyl-carrier protein E2]-N6-octanoyl-L-lysine => Enzyme N6-(dihydrolipoyl)lysine. [Lipoyl-carrier protein E2]-N6-octanoyl-L-lysine + [Fe-S] cluster scaffold protein carrying a [4Fe-4S]2+ cluster + 2 S-Adenosyl-L-methionine + 2 Reduced [2Fe-2S] ferredoxin + 8 H+ <=> Enzyme N6-(dihydrolipoyl)lysine + [Fe-S] cluster scaffold protein + 2 Hydrogen sulfide + 4 Fe2+ + 2 L-Methionine + 2 5'-Deoxyadenosine + 2 Oxidized [2Fe-2S] ferredoxin (R12423, EC 2.8.1.8). Catalysed by lipoyl synthase: D0C37_25290.
3) From the substrate of step 1: Octanoyl-[acp] => [Glycine cleavage system H]-N6-octanoyl-L-lysine. Octanoyl-[acp] + Glycine cleavage system H <=> [Glycine cleavage system H]-N6-octanoyl-L-lysine + Acyl-carrier protein (R12428, EC 2.3.1.181). Catalysed by lipoyl(octanoyl) transferase: lipB.
4) [Glycine cleavage system H]-N6-octanoyl-L-lysine => Dihydrolipoylprotein. [Glycine cleavage system H]-N6-octanoyl-L-lysine + [Fe-S] cluster scaffold protein carrying a [4Fe-4S]2+ cluster + 2 S-Adenosyl-L-methionine + 2 Reduced [2Fe-2S] ferredoxin + 8 H+ <=> Dihydrolipoylprotein + [Fe-S] cluster scaffold protein + 2 Hydrogen sulfide + 4 Fe2+ + 2 L-Methionine + 2 5'-Deoxyadenosine + 2 Oxidized [2Fe-2S] ferredoxin (R12424, EC 2.8.1.8). Catalysed by lipoyl synthase: D0C37_25290.

Cobalamin biosynthesis, aerobic, uroporphyrinogen III => precorrin 2 => cobyrinate a,c-diamide (module M00925, partly present)
1) Uroporphyrinogen III => Precorrin 2. Reaction R03194 (cobA, D0C37_19265), as in step 6 of module M00846.
2) Precorrin 2 => Precorrin 3A. S-Adenosyl-L-methionine + Precorrin 2 <=> S-Adenosyl-L-homocysteine + Precorrin 3A + H+ (R03948, EC 2.1.1.130). Catalysed by precorrin-2 C20-methyltransferase / precorrin-3B C17-methyltransferase: D0C37_25170.
3) Precorrin 3A => Precorrin 3B. Precorrin 3A + Oxygen + NADH + H+ <=> Precorrin 3B + NAD+ + H2O (R05217, EC 1.14.13.83). Catalysed by precorrin-3B synthase: cobG (D0C37_25160).
4) Precorrin 3B => Precorrin 4. S-Adenosyl-L-methionine + Precorrin 3B <=> S-Adenosyl-L-homocysteine + Precorrin 4 (R05180, EC 2.1.1.131). Catalysed by precorrin-2 C20-methyltransferase / precorrin-3B C17-methyltransferase: D0C37_25170.
5) Precorrin 4 => Precorrin 5. S-Adenosyl-L-methionine + Precorrin 4 <=> S-Adenosyl-L-homocysteine + Precorrin 5 (R05181, EC 2.1.1.133). Catalysed by precorrin-4/cobalt-precorrin-4 C11-methyltransferase: cobM (D0C37_25200).
6) Precorrin 5 => Precorrin 6X. Precorrin 6X + Acetate + S-Adenosyl-L-homocysteine <=> Precorrin 5 + S-Adenosyl-L-methionine + H2O (R05219, EC 2.1.1.152). Catalysed by precorrin-6A synthase: D0C37_30160.
7) Precorrin 6X => Precorrin 6Y. Precorrin 6Y + NADP+ <=> Precorrin 6X + NADPH + H+ (R05150, EC 1.3.1.54). Catalysed by precorrin-6A/cobalt-precorrin-6A reductase: D0C37_25195.
8) Precorrin 6Y => Precorrin 8X. 2 S-Adenosyl-L-methionine + Precorrin 6Y <=> 2 S-Adenosyl-L-homocysteine + Precorrin 8X + CO2 (R05149, EC 2.1.1.132). Catalysed by precorrin-6B C5,15-methyltransferase / cobalt-precorrin-6B C5,C15-methyltransferase: cbiE (D0C37_25215), cbiE (D0C37_28500).
9) Precorrin 8X <=> Hydrogenobyrinate (R05177, EC 5.4.99.61). Catalysed by precorrin-8X/cobalt-precorrin-8 methylmutase: D0C37_25165.
10) Hydrogenobyrinate => Hydrogenobyrinate a,c diamide. Hydrogenobyrinate + 2 L-Glutamine + 2 ATP + 2 H2O <=> Hydrogenobyrinate a,c diamide + 2 Orthophosphate + 2 L-Glutamate + 2 ADP (R05224, EC 6.3.5.9). Catalysed by cobyrinic acid a,c-diamide synthase: D0C37_26855.
11) Hydrogenobyrinate a,c diamide => Cob(II)yrinate a,c diamide. Hydrogenobyrinate a,c diamide + Cobalt ion + ATP + H2O <=> Cob(II)yrinate a,c diamide + Orthophosphate + ADP + H+ (R05227, EC 6.6.1.2). Catalysed by cobaltochelatase CobN: cobN (D0C37_25155).

Heme biosynthesis, plants and bacteria, glutamate => heme (module M00121, partly present)
1) L-Glutamate => L-Glutamyl-tRNA(Glu). tRNA(Glu) + L-Glutamate + ATP <=> L-Glutamyl-tRNA(Glu) + Diphosphate + AMP (R05578, EC 6.1.1.17). Catalysed by glutamyl-tRNA synthetase: D0C37_07900.
2) L-Glutamyl-tRNA(Glu) => (S)-4-Amino-5-oxopentanoate. Reaction R04109 (D0C37_19255), as in step 1 of module M00926.
3) (S)-4-Amino-5-oxopentanoate => 5-Aminolevulinate. Reaction R02272 (hemL), as in step 2 of module M00926.
4) 5-Aminolevulinate => Porphobilinogen. Reaction R00036 (D0C37_19270), as in step 3 of module M00926.
5) Porphobilinogen => Hydroxymethylbilane. Reaction R00084 (D0C37_19260), as in step 4 of module M00926.
6) Hydroxymethylbilane => Uroporphyrinogen III. Reaction R03165 (D0C37_10980, D0C37_31085, D0C37_19265), as in step 5 of module M00926.
7) Uroporphyrinogen III => Coproporphyrinogen III. Reaction R03197 (D0C37_05170), as in step 6 of module M00926.
8) Coproporphyrinogen III => Protoporphyrinogen IX. Reaction R03220 or R06895. No gene is listed for this step.
9) Protoporphyrinogen IX => Protoporphyrin. Protoporphyrinogen IX + 3 Oxygen <=> Protoporphyrin + 3 Hydrogen peroxide (R03222, EC 1.3.3.4). Catalysed by protoporphyrinogen/coproporphyrinogen III oxidase: hemG.
10) Protoporphyrin => Heme. Protoporphyrin + Fe2+ <=> Heme + 2 H+ (R00310, EC 4.98.1.1). Catalysed by protoporphyrin/coproporphyrin ferrochelatase: D0C37_06585.

Riboflavin biosynthesis, plants and bacteria, GTP => riboflavin/FMN/FAD (module M00125, partly present)
1) GTP => 2,5-Diamino-6-(5-phospho-D-ribosylamino)pyrimidin-4(3H)-one. GTP + 4 H2O <=> Formate + 2,5-Diamino-6-(5-phospho-D-ribosylamino)pyrimidin-4(3H)-one + 2 Orthophosphate (R00425, EC 3.5.4.25). Catalysed by 3,4-dihydroxy 2-butanone 4-phosphate synthase / GTP cyclohydrolase II: D0C37_29065.
2) 2,5-Diamino-6-(5-phospho-D-ribosylamino)pyrimidin-4(3H)-one => 5-Amino-6-(5'-phosphoribosylamino)uracil. 2,5-Diamino-6-(5-phospho-D-ribosylamino)pyrimidin-4(3H)-one + H2O <=> 5-Amino-6-(5'-phosphoribosylamino)uracil + Ammonia (R03459, EC 3.5.4.26). Catalysed by diaminohydroxyphosphoribosylaminopyrimidine deaminase / 5-amino-6-(5-phosphoribosylamino)uracil reductase: ribD (D0C37_29050).
3) 5-Amino-6-(5'-phosphoribosylamino)uracil => 5-Amino-6-(5'-phospho-D-ribitylamino)uracil. 5-Amino-6-(5'-phospho-D-ribitylamino)uracil + NADP+ <=> 5-Amino-6-(5'-phosphoribosylamino)uracil + NADPH + H+ (R03458, EC 1.1.1.193). Catalysed by diaminohydroxyphosphoribosylaminopyrimidine deaminase / 5-amino-6-(5-phosphoribosylamino)uracil reductase: ribD.
4) 5-Amino-6-(5'-phospho-D-ribitylamino)uracil => 5-Amino-6-(1-D-ribitylamino)uracil. Reaction R07280. No gene is listed for this step.
5) New starting compound: D-Ribulose 5-phosphate => L-3,4-Dihydroxybutan-2-one 4-phosphate. D-Ribulose 5-phosphate <=> L-3,4-Dihydroxybutan-2-one 4-phosphate + Formate (R07281, EC 4.1.99.12). Catalysed by 3,4-dihydroxy 2-butanone 4-phosphate synthase / GTP cyclohydrolase II: D0C37_29065.
6) 5-Amino-6-(1-D-ribitylamino)uracil + L-3,4-Dihydroxybutan-2-one 4-phosphate => 6,7-Dimethyl-8-(D-ribityl)lumazine. 5-Amino-6-(1-D-ribitylamino)uracil + L-3,4-Dihydroxybutan-2-one 4-phosphate <=> 6,7-Dimethyl-8-(D-ribityl)lumazine + 2 H2O + Orthophosphate (R04457, EC 2.5.1.78). Catalysed by 6,7-dimethyl-8-ribityllumazine synthase: D0C37_29070.
7) 6,7-Dimethyl-8-(D-ribityl)lumazine => Riboflavin. 2 6,7-Dimethyl-8-(D-ribityl)lumazine <=> Riboflavin + 5-Amino-6-(1-D-ribitylamino)uracil (R00066, EC 2.5.1.9). Catalysed by riboflavin synthase: D0C37_29055.
